Fatty acid metabolism - Lysobacter antibioticus ATCC 29479
KEGG pathway laq01212
Organism: Lysobacter antibioticus ATCC 29479 (Prokaryotes > Bacteria > other Gammaproteobacteria > Lysobacter)
Genes are placed on KEGG's reference pathway by orthology. The organism may not use every step.
Class: Pathway map

## Fatty acid biosynthesis, elongation (module M00083, complete in this genome)
(1) Acetyl-[acyl-carrier protein] + Malonyl-[acyl-carrier protein] => Acetoacetyl-[acp]. Acetyl-[acyl-carrier protein] + Malonyl-[acyl-carrier protein] <=> Acetoacetyl-[acp] + CO2 + Acyl-carrier protein (R04355, EC 2.3.1.179, 2.3.1.41). Catalysed by 3-oxoacyl-[acyl-carrier-protein] synthase I: GLA29479_4068; 3-oxoacyl-[acyl-carrier-protein] synthase II: fabF (GLA29479_4897).
(2) Acetoacetyl-[acp] => (3R)-3-Hydroxybutanoyl-[acyl-carrier protein]. (3R)-3-Hydroxybutanoyl-[acyl-carrier protein] + NADP+ <=> Acetoacetyl-[acp] + NADPH + H+ (R04533, EC 1.1.1.100). Catalysed by 3-oxoacyl-[acyl-carrier protein] reductase: GLA29479_1079, GLA29479_237, GLA29479_4072, fabG (GLA29479_4899), GLA29479_4935.
(3) (3R)-3-Hydroxybutanoyl-[acyl-carrier protein] => But-2-enoyl-[acyl-carrier protein]. (3R)-3-Hydroxybutanoyl-[acyl-carrier protein] <=> But-2-enoyl-[acyl-carrier protein] + H2O (R04428, EC 4.2.1.59). Catalysed by 3-hydroxyacyl-[acyl-carrier-protein] dehydratase: fabZ (GLA29479_4521).
(4) But-2-enoyl-[acyl-carrier protein] => Butyryl-[acp]. Butyryl-[acp] + NAD+ <=> But-2-enoyl-[acyl-carrier protein] + NADH + H+ (R04429, EC 1.3.1.9). Catalysed by enoyl-[acyl-carrier protein] reductase / trans-2-enoyl-CoA reductase (NAD+): GLA29479_2857.
(5) Butyryl-[acp] + Malonyl-[acyl-carrier protein] => 3-Oxohexanoyl-[acp]. Butyryl-[acp] + Malonyl-[acyl-carrier protein] <=> 3-Oxohexanoyl-[acp] + CO2 + Acyl-carrier protein (R04952, EC 2.3.1.179, 2.3.1.41). Catalysed by 3-oxoacyl-[acyl-carrier-protein] synthase I: GLA29479_4068; 3-oxoacyl-[acyl-carrier-protein] synthase II: fabF.
(6) 3-Oxohexanoyl-[acp] => (3R)-3-Hydroxyhexanoyl-[acyl-carrier protein]. (3R)-3-Hydroxyhexanoyl-[acyl-carrier protein] + NADP+ <=> 3-Oxohexanoyl-[acp] + NADPH + H+ (R04953, EC 1.1.1.100). Catalysed by 3-oxoacyl-[acyl-carrier protein] reductase: GLA29479_1079, GLA29479_237, GLA29479_4072, fabG, GLA29479_4935.
(7) (3R)-3-Hydroxyhexanoyl-[acyl-carrier protein] => trans-Hex-2-enoyl-[acp]. (3R)-3-Hydroxyhexanoyl-[acyl-carrier protein] <=> trans-Hex-2-enoyl-[acp] + H2O (R04954, EC 4.2.1.59). Catalysed by 3-hydroxyacyl-[acyl-carrier-protein] dehydratase: fabZ.
(8) trans-Hex-2-enoyl-[acp] => Hexanoyl-[acp]. Hexanoyl-[acp] + NAD+ <=> trans-Hex-2-enoyl-[acp] + NADH + H+ (R04955, EC 1.3.1.9). Catalysed by enoyl-[acyl-carrier protein] reductase / trans-2-enoyl-CoA reductase (NAD+): GLA29479_2857.
(9) Hexanoyl-[acp] + Malonyl-[acyl-carrier protein] => 3-Oxooctanoyl-[acp]. Hexanoyl-[acp] + Malonyl-[acyl-carrier protein] <=> 3-Oxooctanoyl-[acp] + CO2 + Acyl-carrier protein (R04957, EC 2.3.1.179, 2.3.1.41). Catalysed by 3-oxoacyl-[acyl-carrier-protein] synthase I: GLA29479_4068; 3-oxoacyl-[acyl-carrier-protein] synthase II: fabF.
(10) 3-Oxooctanoyl-[acp] => (3R)-3-Hydroxyoctanoyl-[acyl-carrier protein]. (3R)-3-Hydroxyoctanoyl-[acyl-carrier protein] + NADP+ <=> 3-Oxooctanoyl-[acp] + NADPH + H+ (R04536, EC 1.1.1.100). Catalysed by 3-oxoacyl-[acyl-carrier protein] reductase: GLA29479_1079, GLA29479_237, GLA29479_4072, fabG, GLA29479_4935.
(11) (3R)-3-Hydroxyoctanoyl-[acyl-carrier protein] => trans-Oct-2-enoyl-[acp]. (3R)-3-Hydroxyoctanoyl-[acyl-carrier protein] <=> trans-Oct-2-enoyl-[acp] + H2O (R04537, EC 4.2.1.59). Catalysed by 3-hydroxyacyl-[acyl-carrier-protein] dehydratase: fabZ.
(12) trans-Oct-2-enoyl-[acp] => Octanoyl-[acp]. Octanoyl-[acp] + NAD+ <=> trans-Oct-2-enoyl-[acp] + NADH + H+ (R04958, EC 1.3.1.9). Catalysed by enoyl-[acyl-carrier protein] reductase / trans-2-enoyl-CoA reductase (NAD+): GLA29479_2857.
(13) Octanoyl-[acp] + Malonyl-[acyl-carrier protein] => 3-Oxodecanoyl-[acp]. Octanoyl-[acp] + Malonyl-[acyl-carrier protein] <=> 3-Oxodecanoyl-[acp] + CO2 + Acyl-carrier protein (R04960, EC 2.3.1.179, 2.3.1.41). Catalysed by 3-oxoacyl-[acyl-carrier-protein] synthase I: GLA29479_4068; 3-oxoacyl-[acyl-carrier-protein] synthase II: fabF.
(14) 3-Oxodecanoyl-[acp] => (3R)-3-Hydroxydecanoyl-[acyl-carrier protein]. (3R)-3-Hydroxydecanoyl-[acyl-carrier protein] + NADP+ <=> 3-Oxodecanoyl-[acp] + NADPH (R04534, EC 1.1.1.100). Catalysed by 3-oxoacyl-[acyl-carrier protein] reductase: GLA29479_1079, GLA29479_237, GLA29479_4072, fabG, GLA29479_4935.
(15) (3R)-3-Hydroxydecanoyl-[acyl-carrier protein] => trans-Dec-2-enoyl-[acp]. (3R)-3-Hydroxydecanoyl-[acyl-carrier protein] <=> trans-Dec-2-enoyl-[acp] + H2O (R04535, EC 4.2.1.59). Catalysed by 3-hydroxyacyl-[acyl-carrier-protein] dehydratase: fabZ.
(16) trans-Dec-2-enoyl-[acp] => Decanoyl-[acp]. Decanoyl-[acp] + NAD+ <=> trans-Dec-2-enoyl-[acp] + NADH + H+ (R04961, EC 1.3.1.9). Catalysed by enoyl-[acyl-carrier protein] reductase / trans-2-enoyl-CoA reductase (NAD+): GLA29479_2857.
(17) Decanoyl-[acp] + Malonyl-[acyl-carrier protein] => 3-Oxododecanoyl-[acp]. Decanoyl-[acp] + Malonyl-[acyl-carrier protein] <=> 3-Oxododecanoyl-[acp] + CO2 + Acyl-carrier protein (R04963, EC 2.3.1.179, 2.3.1.41). Catalysed by 3-oxoacyl-[acyl-carrier-protein] synthase I: GLA29479_4068; 3-oxoacyl-[acyl-carrier-protein] synthase II: fabF.
(18) 3-Oxododecanoyl-[acp] => (3R)-3-Hydroxydodecanoyl-[acyl-carrier protein]. (3R)-3-Hydroxydodecanoyl-[acyl-carrier protein] + NADP+ <=> 3-Oxododecanoyl-[acp] + NADPH + H+ (R04964, EC 1.1.1.100). Catalysed by 3-oxoacyl-[acyl-carrier protein] reductase: GLA29479_1079, GLA29479_237, GLA29479_4072, fabG, GLA29479_4935.
(19) (3R)-3-Hydroxydodecanoyl-[acyl-carrier protein] => trans-Dodec-2-enoyl-[acp]. (3R)-3-Hydroxydodecanoyl-[acyl-carrier protein] <=> trans-Dodec-2-enoyl-[acp] + H2O (R04965, EC 4.2.1.59). Catalysed by 3-hydroxyacyl-[acyl-carrier-protein] dehydratase: fabZ.
(20) trans-Dodec-2-enoyl-[acp] => Dodecanoyl-[acyl-carrier protein]. Dodecanoyl-[acyl-carrier protein] + NAD+ <=> trans-Dodec-2-enoyl-[acp] + NADH + H+ (R04724, EC 1.3.1.9). Catalysed by enoyl-[acyl-carrier protein] reductase / trans-2-enoyl-CoA reductase (NAD+): GLA29479_2857.
(21) Dodecanoyl-[acyl-carrier protein] + Malonyl-[acyl-carrier protein] => 3-Oxotetradecanoyl-[acp]. Dodecanoyl-[acyl-carrier protein] + Malonyl-[acyl-carrier protein] <=> 3-Oxotetradecanoyl-[acp] + CO2 + Acyl-carrier protein (R04726, EC 2.3.1.179, 2.3.1.41). Catalysed by 3-oxoacyl-[acyl-carrier-protein] synthase I: GLA29479_4068; 3-oxoacyl-[acyl-carrier-protein] synthase II: fabF.
(22) 3-Oxotetradecanoyl-[acp] => (3R)-3-Hydroxytetradecanoyl-[acyl-carrier protein]. (3R)-3-Hydroxytetradecanoyl-[acyl-carrier protein] + NADP+ <=> 3-Oxotetradecanoyl-[acp] + NADPH + H+ (R04566, EC 1.1.1.100). Catalysed by 3-oxoacyl-[acyl-carrier protein] reductase: GLA29479_1079, GLA29479_237, GLA29479_4072, fabG, GLA29479_4935.
(23) (3R)-3-Hydroxytetradecanoyl-[acyl-carrier protein] => trans-Tetradec-2-enoyl-[acp]. (3R)-3-Hydroxytetradecanoyl-[acyl-carrier protein] <=> trans-Tetradec-2-enoyl-[acp] + H2O (R04568, EC 4.2.1.59). Catalysed by 3-hydroxyacyl-[acyl-carrier-protein] dehydratase: fabZ.
(24) trans-Tetradec-2-enoyl-[acp] => Tetradecanoyl-[acp]. Tetradecanoyl-[acp] + NAD+ <=> trans-Tetradec-2-enoyl-[acp] + NADH + H+ (R04966, EC 1.3.1.9). Catalysed by enoyl-[acyl-carrier protein] reductase / trans-2-enoyl-CoA reductase (NAD+): GLA29479_2857.
(25) Tetradecanoyl-[acp] + Malonyl-[acyl-carrier protein] => 3-Oxohexadecanoyl-[acp]. Tetradecanoyl-[acp] + Malonyl-[acyl-carrier protein] <=> 3-Oxohexadecanoyl-[acp] + CO2 + Acyl-carrier protein (R04968, EC 2.3.1.179, 2.3.1.41). Catalysed by 3-oxoacyl-[acyl-carrier-protein] synthase I: GLA29479_4068; 3-oxoacyl-[acyl-carrier-protein] synthase II: fabF.
(26) 3-Oxohexadecanoyl-[acp] => (3R)-3-Hydroxypalmitoyl-[acyl-carrier protein]. (3R)-3-Hydroxypalmitoyl-[acyl-carrier protein] + NADP+ <=> 3-Oxohexadecanoyl-[acp] + NADPH + H+ (R04543, EC 1.1.1.100). Catalysed by 3-oxoacyl-[acyl-carrier protein] reductase: GLA29479_1079, GLA29479_237, GLA29479_4072, fabG, GLA29479_4935.
(27) (3R)-3-Hydroxypalmitoyl-[acyl-carrier protein] => trans-Hexadec-2-enoyl-[acp]. (3R)-3-Hydroxypalmitoyl-[acyl-carrier protein] <=> trans-Hexadec-2-enoyl-[acp] + H2O (R04544, EC 4.2.1.59). Catalysed by 3-hydroxyacyl-[acyl-carrier-protein] dehydratase: fabZ.
(28) trans-Hexadec-2-enoyl-[acp] => Hexadecanoyl-[acp]. Hexadecanoyl-[acp] + NAD+ <=> trans-Hexadec-2-enoyl-[acp] + NADH + H+ (R04969, EC 1.3.1.9). Catalysed by enoyl-[acyl-carrier protein] reductase / trans-2-enoyl-CoA reductase (NAD+): GLA29479_2857.

## beta-Oxidation (module M00087, complete in this genome)
(1) Palmitoyl-CoA => trans-Hexadec-2-enoyl-CoA. Palmitoyl-CoA + FAD <=> trans-Hexadec-2-enoyl-CoA + FADH2 (R01279, EC 1.3.8.7, 1.3.99.-). Catalysed by acyl-CoA dehydrogenase: GLA29479_1874; acyl-CoA dehydrogenase: GLA29479_4360.
(2) trans-Hexadec-2-enoyl-CoA <=> (S)-3-Hydroxyhexadecanoyl-CoA. (S)-3-Hydroxyhexadecanoyl-CoA <=> trans-Hexadec-2-enoyl-CoA + H2O (R04738, EC 4.2.1.17). Catalysed by 3-hydroxyacyl-CoA dehydrogenase / enoyl-CoA hydratase / 3-hydroxybutyryl-CoA epimerase: GLA29479_4890.
(3) (S)-3-Hydroxyhexadecanoyl-CoA <=> 3-Oxopalmitoyl-CoA. (S)-3-Hydroxyhexadecanoyl-CoA + NAD+ <=> 3-Oxopalmitoyl-CoA + NADH + H+ (R04737, EC 1.1.1.35). Catalysed by 3-hydroxyacyl-CoA dehydrogenase / enoyl-CoA hydratase / 3-hydroxybutyryl-CoA epimerase: GLA29479_4890; 3-hydroxyacyl-CoA dehydrogenase: GLA29479_2804.
(4) 3-Oxopalmitoyl-CoA <=> Tetradecanoyl-CoA + Acetyl-CoA. Tetradecanoyl-CoA + Acetyl-CoA <=> CoA + 3-Oxopalmitoyl-CoA (R03991, EC 2.3.1.16). Catalysed by acetyl-CoA acyltransferase: GLA29479_2805.
(5) Tetradecanoyl-CoA => trans-Tetradec-2-enoyl-CoA. Tetradecanoyl-CoA + FAD <=> trans-Tetradec-2-enoyl-CoA + FADH2 (R03990, EC 1.3.8.7, 1.3.99.-). Catalysed by acyl-CoA dehydrogenase: GLA29479_1874; acyl-CoA dehydrogenase: GLA29479_4360.
(6) trans-Tetradec-2-enoyl-CoA <=> (S)-3-Hydroxytetradecanoyl-CoA. (S)-3-Hydroxytetradecanoyl-CoA <=> trans-Tetradec-2-enoyl-CoA + H2O (R04740, EC 4.2.1.17). Catalysed by 3-hydroxyacyl-CoA dehydrogenase / enoyl-CoA hydratase / 3-hydroxybutyryl-CoA epimerase: GLA29479_4890.
(7) (S)-3-Hydroxytetradecanoyl-CoA <=> 3-Oxotetradecanoyl-CoA. (S)-3-Hydroxytetradecanoyl-CoA + NAD+ <=> 3-Oxotetradecanoyl-CoA + NADH (R04739, EC 1.1.1.35). Catalysed by 3-hydroxyacyl-CoA dehydrogenase / enoyl-CoA hydratase / 3-hydroxybutyryl-CoA epimerase: GLA29479_4890; 3-hydroxyacyl-CoA dehydrogenase: GLA29479_2804.
(8) 3-Oxotetradecanoyl-CoA <=> Lauroyl-CoA + Acetyl-CoA. Lauroyl-CoA + Acetyl-CoA <=> CoA + 3-Oxotetradecanoyl-CoA (R03858, EC 2.3.1.16). Catalysed by acetyl-CoA acyltransferase: GLA29479_2805.
(9) Lauroyl-CoA => 2-trans-Dodecenoyl-CoA. Lauroyl-CoA + FAD <=> 2-trans-Dodecenoyl-CoA + FADH2 (R03857, EC 1.3.8.7, 1.3.99.-). Catalysed by acyl-CoA dehydrogenase: GLA29479_1874; acyl-CoA dehydrogenase: GLA29479_4360.
(10) 2-trans-Dodecenoyl-CoA <=> (S)-3-Hydroxydodecanoyl-CoA. (S)-3-Hydroxydodecanoyl-CoA <=> 2-trans-Dodecenoyl-CoA + H2O (R04170, EC 4.2.1.17). Catalysed by 3-hydroxyacyl-CoA dehydrogenase / enoyl-CoA hydratase / 3-hydroxybutyryl-CoA epimerase: GLA29479_4890.
(11) (S)-3-Hydroxydodecanoyl-CoA <=> 3-Oxododecanoyl-CoA. (S)-3-Hydroxydodecanoyl-CoA + NAD+ <=> 3-Oxododecanoyl-CoA + NADH + H+ (R04741, EC 1.1.1.35). Catalysed by 3-hydroxyacyl-CoA dehydrogenase / enoyl-CoA hydratase / 3-hydroxybutyryl-CoA epimerase: GLA29479_4890; 3-hydroxyacyl-CoA dehydrogenase: GLA29479_2804.
(12) 3-Oxododecanoyl-CoA <=> Decanoyl-CoA + Acetyl-CoA. Decanoyl-CoA + Acetyl-CoA <=> CoA + 3-Oxododecanoyl-CoA (R04742, EC 2.3.1.16). Catalysed by acetyl-CoA acyltransferase: GLA29479_2805.
(13) Decanoyl-CoA => trans-Dec-2-enoyl-CoA. Decanoyl-CoA + FAD <=> trans-Dec-2-enoyl-CoA + FADH2 (R04754, EC 1.3.8.7, 1.3.99.-). Catalysed by acyl-CoA dehydrogenase: GLA29479_1874; acyl-CoA dehydrogenase: GLA29479_4360.
(14) trans-Dec-2-enoyl-CoA <=> (S)-Hydroxydecanoyl-CoA. (S)-Hydroxydecanoyl-CoA <=> trans-Dec-2-enoyl-CoA + H2O (R04744, EC 4.2.1.17). Catalysed by 3-hydroxyacyl-CoA dehydrogenase / enoyl-CoA hydratase / 3-hydroxybutyryl-CoA epimerase: GLA29479_4890.
(15) (S)-Hydroxydecanoyl-CoA <=> 3-Oxodecanoyl-CoA. (S)-Hydroxydecanoyl-CoA + NAD+ <=> 3-Oxodecanoyl-CoA + NADH + H+ (R04743, EC 1.1.1.35). Catalysed by 3-hydroxyacyl-CoA dehydrogenase: GLA29479_2804.
(16) 3-Oxodecanoyl-CoA <=> Octanoyl-CoA + Acetyl-CoA. Octanoyl-CoA + Acetyl-CoA <=> CoA + 3-Oxodecanoyl-CoA (R03778, EC 2.3.1.16). Catalysed by acetyl-CoA acyltransferase: GLA29479_2805.
(17) Octanoyl-CoA => trans-Oct-2-enoyl-CoA. Octanoyl-CoA + FAD <=> trans-Oct-2-enoyl-CoA + FADH2 (R03777, EC 1.3.8.7, 1.3.99.-). Catalysed by acyl-CoA dehydrogenase: GLA29479_1874; acyl-CoA dehydrogenase: GLA29479_4360.
(18) trans-Oct-2-enoyl-CoA <=> (S)-3-Hydroxyoctanoyl-CoA. (S)-3-Hydroxyoctanoyl-CoA <=> trans-Oct-2-enoyl-CoA + H2O (R04746, EC 4.2.1.17). Catalysed by 3-hydroxyacyl-CoA dehydrogenase / enoyl-CoA hydratase / 3-hydroxybutyryl-CoA epimerase: GLA29479_4890.
(19) (S)-3-Hydroxyoctanoyl-CoA <=> 3-Oxooctanoyl-CoA. (S)-3-Hydroxyoctanoyl-CoA + NAD+ <=> 3-Oxooctanoyl-CoA + NADH + H+ (R04745, EC 1.1.1.35). Catalysed by 3-hydroxyacyl-CoA dehydrogenase / enoyl-CoA hydratase / 3-hydroxybutyryl-CoA epimerase: GLA29479_4890; 3-hydroxyacyl-CoA dehydrogenase: GLA29479_2804.
(20) 3-Oxooctanoyl-CoA <=> Hexanoyl-CoA + Acetyl-CoA. Hexanoyl-CoA + Acetyl-CoA <=> CoA + 3-Oxooctanoyl-CoA (R04747, EC 2.3.1.16). Catalysed by acetyl-CoA acyltransferase: GLA29479_2805.
(21) Hexanoyl-CoA => trans-Hex-2-enoyl-CoA. Hexanoyl-CoA + FAD <=> trans-Hex-2-enoyl-CoA + FADH2 (R04751, EC 1.3.8.7, 1.3.99.-). Catalysed by acyl-CoA dehydrogenase: GLA29479_1874; acyl-CoA dehydrogenase: GLA29479_4360.
(22) trans-Hex-2-enoyl-CoA <=> (S)-Hydroxyhexanoyl-CoA. (S)-Hydroxyhexanoyl-CoA <=> trans-Hex-2-enoyl-CoA + H2O (R04749, EC 4.2.1.17). Catalysed by 3-hydroxyacyl-CoA dehydrogenase / enoyl-CoA hydratase / 3-hydroxybutyryl-CoA epimerase: GLA29479_4890.
(23) (S)-Hydroxyhexanoyl-CoA <=> 3-Oxohexanoyl-CoA. (S)-Hydroxyhexanoyl-CoA + NAD+ <=> 3-Oxohexanoyl-CoA + NADH + H+ (R04748, EC 1.1.1.35). Catalysed by 3-hydroxyacyl-CoA dehydrogenase / enoyl-CoA hydratase / 3-hydroxybutyryl-CoA epimerase: GLA29479_4890; 3-hydroxyacyl-CoA dehydrogenase: GLA29479_2804.
(24) 3-Oxohexanoyl-CoA <=> Butanoyl-CoA + Acetyl-CoA. Acetyl-CoA + Butanoyl-CoA <=> CoA + 3-Oxohexanoyl-CoA (R01177, EC 2.3.1.16, 2.3.1.9). Catalysed by acetyl-CoA C-acetyltransferase: GLA29479_3, GLA29479_3838; acetyl-CoA acyltransferase: GLA29479_2805.
(25) Butanoyl-CoA <=> Crotonoyl-CoA. Butanoyl-CoA + FAD <=> FADH2 + Crotonoyl-CoA (R01175, EC 1.3.8.7, 1.3.99.-). Catalysed by acyl-CoA dehydrogenase: GLA29479_1874; acyl-CoA dehydrogenase: GLA29479_4360.
(26) Crotonoyl-CoA <=> (S)-3-Hydroxybutanoyl-CoA. (S)-3-Hydroxybutanoyl-CoA <=> Crotonoyl-CoA + H2O (R03026, EC 4.2.1.17). Catalysed by 3-hydroxyacyl-CoA dehydrogenase / enoyl-CoA hydratase / 3-hydroxybutyryl-CoA epimerase: GLA29479_4890.
(27) (S)-3-Hydroxybutanoyl-CoA <=> Acetoacetyl-CoA. (S)-3-Hydroxybutanoyl-CoA + NAD+ <=> Acetoacetyl-CoA + NADH + H+ (R01975, EC 1.1.1.35). Catalysed by 3-hydroxyacyl-CoA dehydrogenase / enoyl-CoA hydratase / 3-hydroxybutyryl-CoA epimerase: GLA29479_4890; 3-hydroxyacyl-CoA dehydrogenase: GLA29479_2804.
(28) Acetoacetyl-CoA <=> Acetyl-CoA. 2 Acetyl-CoA <=> CoA + Acetoacetyl-CoA (R00238, EC 2.3.1.16, 2.3.1.9). Catalysed by acetyl-CoA C-acetyltransferase: GLA29479_3, GLA29479_3838; acetyl-CoA acyltransferase: GLA29479_2805.

## Fatty acid biosynthesis, initiation (module M00082, complete in this genome)
(1) Acetyl-CoA => Malonyl-CoA. ATP + Acetyl-CoA + HCO3- <=> ADP + Orthophosphate + Malonyl-CoA (R00742, EC 6.4.1.2). Catalysed by acetyl-CoA carboxylase, biotin carboxylase subunit: accC (GLA29479_2237); acetyl-CoA carboxylase carboxyl transferase subunit alpha: accA (GLA29479_4531); acetyl-CoA carboxylase carboxyl transferase subunit beta: accD (GLA29479_195); acetyl-CoA carboxylase biotin carboxyl carrier protein: accB (GLA29479_2235).
(2) Malonyl-CoA => Malonyl-[acyl-carrier protein]. Malonyl-CoA + Acyl-carrier protein <=> CoA + Malonyl-[acyl-carrier protein] (R01626, EC 2.3.1.39). Catalysed by [acyl-carrier-protein] S-malonyltransferase: fabD (GLA29479_4900).
(3) From the substrate of step 1: Acetyl-CoA => Acetyl-[acyl-carrier protein]. Reaction R01624. No gene is listed for this step.
(4) Acetyl-[acyl-carrier protein] + Malonyl-[acyl-carrier protein] => Acetoacetyl-[acp]. Reaction R04355 (GLA29479_4068, fabF), as in step 1 of module M00083.
Alternative to steps 3-4: Acetyl-CoA + Malonyl-[acyl-carrier protein] => Acetoacetyl-[acp]. Acetyl-CoA + Malonyl-[acyl-carrier protein] <=> Acetoacetyl-[acp] + CoA + CO2 (R10707, EC 2.3.1.180). Catalysed by 3-oxoacyl-[acyl-carrier-protein] synthase III: GLA29479_2181, fabH (GLA29479_4903).

## Further reactions
Hexadecanoic acid => Palmitoyl-CoA. ATP + Hexadecanoic acid + CoA <=> AMP + Palmitoyl-CoA + Diphosphate (R01280, EC 6.2.1.3). Catalysed by long-chain-fatty-acid---CoA ligase: fadD (GLA29479_1837).
Hexadecanoyl-[acp] => 3-Oxostearoyl-[acp]. Hexadecanoyl-[acp] + Malonyl-[acyl-carrier protein] <=> 3-Oxostearoyl-[acp] + Acyl-carrier protein + CO2 (R07762, EC 2.3.1.179, 2.3.1.41). Catalysed by 3-oxoacyl-[acyl-carrier-protein] synthase I: GLA29479_4068; 3-oxoacyl-[acyl-carrier-protein] synthase II: fabF.
3-Oxostearoyl-[acp] => (3R)-3-Hydroxyoctadecanoyl-[acyl-carrier protein]. 3-Oxostearoyl-[acp] + NADPH + H+ <=> (3R)-3-Hydroxyoctadecanoyl-[acyl-carrier protein] + NADP+ (R07763, EC 1.1.1.100). Catalysed by 3-oxoacyl-[acyl-carrier protein] reductase: GLA29479_1079, GLA29479_237, GLA29479_4072, fabG, GLA29479_4935.
(3R)-3-Hydroxyoctadecanoyl-[acyl-carrier protein] => (2E)-Octadecenoyl-[acp]. (3R)-3-Hydroxyoctadecanoyl-[acyl-carrier protein] <=> (2E)-Octadecenoyl-[acp] + H2O (R07764, EC 2.3.1.-, 4.2.1.-). Catalysed by 3-hydroxyacyl-[acyl-carrier-protein] dehydratase: fabZ.
Links Stearoyl-CoA and Oleoyl-CoA. Stearoyl-CoA + 2 Ferrocytochrome b5 + Oxygen + 2 H+ <=> Oleoyl-CoA + 2 Ferricytochrome b5 + 2 H2O (R02222, EC 1.14.19.1). Catalysed by stearoyl-CoA desaturase (Delta-9 desaturase): GLA29479_3330.
Links Stearoyl-CoA and Oleoyl-CoA. Stearoyl-CoA + NADPH + H+ + Oxygen <=> Oleoyl-CoA + NADP+ + 2 H2O (R12048, EC 1.14.19.-). Catalysed by NADPH-dependent stearoyl-CoA 9-desaturase: GLA29479_3094; stearoyl-CoA 9-desaturase NADPH oxidoreductase: GLA29479_3093.

## Modules complete in this genome
beta-Oxidation, acyl-CoA synthesis (M00086)
Fatty acid biosynthesis, initiation (M00082)
Fatty acid biosynthesis, elongation (M00083)
beta-Oxidation (M00087)
